One subsystem of The Consensus Genome-Scale Metabolic Model of Yeast (hongzhonglu/digital_cell_course), a genome-scale metabolic model of Saccharomyces cerevisiae S288C: 28 reactions and 5 genes.

1. acetyl-CoA C-acetyltransferase, EC 2.3.1.9
   2 acetyl-CoA ⇌ acetoacetyl-CoA + CoA  (cytoplasm)
   Genes: ERG10 [YPL028W]
   KEGG R00238; MetaNetX MNXR95194

2. acetyl-CoA C-acetyltransferase, EC 2.3.1.9
   2 acetyl-CoA ⇌ acetoacetyl-CoA + CoA  (mitochondrion)
   Genes: ERG10 [YPL028W]
   KEGG R00238; MetaNetX MNXR95194

3. acyl-CoA oxidase (tetradecanoyl-CoA), EC 1.3.3.6
   myristoyl-CoA + oxygen → hydrogen peroxide + trans-tetradec-2-enoyl-CoA  (peroxisome)
   Genes: POX1 [YGL205W]
   MetaNetX MNXR95366

4. 2-enoyl-CoA hydratase (3-hydroxytetradecanoyl-CoA), EC 1.1.1.n12, 4.2.1.119
   H2O + trans-tetradec-2-enoyl-CoA → (S)-3-hydroxytetradecanoyl-CoA  (peroxisome)
   Genes: FOX2 [YKR009C]
   Evidence: PMID 12697341
   KEGG R04740; MetaNetX MNXR97891

5. 3-hydroxyacyl-CoA dehydrogenase (3-oxotetradecanoyl-CoA), EC 1.1.1.n12, 4.2.1.119
   (S)-3-hydroxytetradecanoyl-CoA + NAD → 3-oxotetradecanoyl-CoA + H+ + NADH  (peroxisome)
   Genes: FOX2 [YKR009C]
   KEGG R04739; MetaNetX MNXR100547

6. acetyl-CoA C-acyltransferase (lauroyl-CoA), EC 2.3.1.16
   3-oxotetradecanoyl-CoA + CoA → acetyl-CoA + lauroyl-CoA  (peroxisome)
   Genes: POT1 [YIL160C]
   KEGG R03858; MetaNetX MNXR95201

7. acyl-CoA oxidase (dodecanoyl-CoA), EC 1.3.3.6
   lauroyl-CoA + oxygen → hydrogen peroxide + trans-dodec-2-enoyl-CoA  (peroxisome)
   Genes: POX1 [YGL205W]
   MetaNetX MNXR95365

8. 2-enoyl-CoA hydratase (3-hydroxydodecanoyl-CoA), EC 1.1.1.n12, 4.2.1.119
   H2O + trans-dodec-2-enoyl-CoA → (R)-3-hydroxylauroyl-CoA  (peroxisome)
   Genes: FOX2 [YKR009C]
   Evidence: PMID 12697341
   KEGG R04170; MetaNetX MNXR97890

9. 3-hydroxyacyl-CoA dehydrogenase (3-oxododecanoyl-CoA), EC 1.1.1.n12, 4.2.1.119
   (R)-3-hydroxylauroyl-CoA + NAD → 3-oxolauroyl-CoA + H+ + NADH  (peroxisome)
   Genes: FOX2 [YKR009C]
   Evidence: PMID 12697341
   KEGG R04741; MetaNetX MNXR100546

10. acetyl-CoA C-acyltransferase (decanoyl-CoA), EC 2.3.1.16
   3-oxolauroyl-CoA + CoA → acetyl-CoA + decanoyl-CoA  (peroxisome)
   Genes: POT1 [YIL160C]
   KEGG R04742; MetaNetX MNXR95200

11. acyl-CoA oxidase (decanoyl-CoA), EC 1.3.3.6
   decanoyl-CoA + oxygen → hydrogen peroxide + trans-dec-2-enoyl-CoA  (peroxisome)
   Genes: POX1 [YGL205W]
   MetaNetX MNXR127526

12. 2-enoyl-CoA hydratase (3-hydroxydecanoyl-CoA), EC 1.1.1.n12, 4.2.1.119
   H2O + trans-dec-2-enoyl-CoA → (R)-3-hydroxydecanoyl-CoA  (peroxisome)
   Genes: FOX2 [YKR009C]
   Evidence: PMID 12697341
   KEGG R04744; MetaNetX MNXR97889

13. 3-hydroxyacyl-CoA dehydrogenase (3-oxodecanoyl-CoA), EC 1.1.1.n12, 4.2.1.119
   (R)-3-hydroxydecanoyl-CoA + NAD → 3-oxodecanoyl-CoA + H+ + NADH  (peroxisome)
   Genes: FOX2 [YKR009C]
   Evidence: PMID 12697341
   KEGG R04743; MetaNetX MNXR100545

14. acetyl-CoA C-acyltransferase (octanoyl-CoA), EC 2.3.1.16
   3-oxodecanoyl-CoA + CoA → acetyl-CoA + octanoyl-CoA  (peroxisome)
   Genes: POT1 [YIL160C]
   KEGG R03778; MetaNetX MNXR95198

15. acyl-CoA oxidase (octanoyl-CoA), EC 1.3.3.6
   octanoyl-CoA + oxygen → hydrogen peroxide + trans-oct-2-enoyl-CoA  (peroxisome)
   Genes: POX1 [YGL205W]
   Evidence: PMID 12697341

16. 2-enoyl-CoA hydratase (3-hydroxyoctanoyl-CoA), EC 1.1.1.n12, 4.2.1.119
   4 H+ + H2O + trans-oct-2-enoyl-CoA → (R)-3-hydroxyoctanoyl-CoA  (peroxisome)
   Genes: FOX2 [YKR009C]
   Evidence: PMID 12697341
   MetaNetX MNXR118594
   Note: MetaNetX ID curated (PR #220) | model.S(608,950) curated (PR #222)

17. 3-hydroxyacyl-CoA dehydrogenase (3-oxooctanoyl-CoA), EC 1.1.1.n12, 4.2.1.119
   NAD + (R)-3-hydroxyoctanoyl-CoA → H+ + NADH + 3-oxooctanoyl-CoA  (peroxisome)
   Genes: FOX2 [YKR009C]
   Evidence: PMID 12697341

18. acetyl-CoA C-acyltransferase (hexanoyl-CoA), EC 2.3.1.16
   CoA + 3-oxooctanoyl-CoA → acetyl-CoA + hexanoyl-CoA  (peroxisome)
   Genes: POT1 [YIL160C]
   Evidence: PMID 12697341

19. acyl-CoA oxidase (hexanoyl-CoA), EC 1.3.3.6
   oxygen + hexanoyl-CoA → hydrogen peroxide + trans-hex-2-enoyl-CoA  (peroxisome)
   Genes: POX1 [YGL205W]
   Evidence: PMID 12697341
   MetaNetX MNXR127546
   Note: MetaNetX ID curated (PR #220)

20. 2-enoyl-CoA hydratase (3-hydroxyhexanoyl-CoA), EC 1.1.1.n12, 4.2.1.119
   H2O + trans-hex-2-enoyl-CoA → (R)-3-hydroxyhexanoyl-CoA  (peroxisome)
   Genes: FOX2 [YKR009C]
   Evidence: PMID 12697341

21. 3-hydroxyacyl-CoA dehydrogenase (3-oxohexanoyl-CoA), EC 1.1.1.n12, 4.2.1.119
   NAD + (R)-3-hydroxyhexanoyl-CoA → H+ + NADH + 3-oxohexanoyl-CoA  (peroxisome)
   Genes: FOX2 [YKR009C]
   Evidence: PMID 12697341

22. acetyl-CoA C-acyltransferase (butanoyl-CoA), EC 2.3.1.16
   CoA + 3-oxohexanoyl-CoA → acetyl-CoA + butanoyl-CoA  (peroxisome)
   Genes: POT1 [YIL160C]
   Evidence: PMID 12697341

23. acyl-CoA oxidase (butanoyl-CoA), EC 1.3.3.6
   oxygen + butanoyl-CoA → hydrogen peroxide + but-2-enoyl-CoA  (peroxisome)
   Genes: POX1 [YGL205W]
   Evidence: PMID 12697341
   MetaNetX MNXR127857
   Note: MetaNetX ID curated (PR #220)

24. 2-enoyl-CoA hydratase (3-hydroxybutanoyl-CoA), EC 1.1.1.n12, 4.2.1.119
   H2O + but-2-enoyl-CoA → 4 H+ + (R)-3-hydroxybutanoyl-CoA  (peroxisome)
   Genes: FOX2 [YKR009C]
   Evidence: PMID 12697341
   Note: model.S(608,948) curated (PR #222)

25. 3-hydroxyacyl-CoA dehydrogenase (3-oxobutanoyl-CoA), EC 1.1.1.n12, 4.2.1.119
   NAD + (R)-3-hydroxybutanoyl-CoA → H+ + NADH + acetoacetyl-CoA  (peroxisome)
   Genes: FOX2 [YKR009C]
   Evidence: PMID 12697341

26. acetyl-CoA C-acyltransferase (acetyl-CoA), EC 2.3.1.16
   CoA + acetoacetyl-CoA → 2 acetyl-CoA  (peroxisome)
   Genes: POT1 [YIL160C]
   Evidence: PMID 12697341
   KEGG R00238; MetaNetX MNXR95194

27. delta(3,5)-delta(2,4)-dienoyl-CoA isomerase (trans-3,cis-5-dodecadienoyl-CoA), EC 5.3.3.-
   trans-3,cis-5-dodecadienoyl-CoA → trans-2,trans-4-dodecadienoyl-CoA  (peroxisome)
   Genes: DCI1 [YOR180C]
   Evidence: PMID 12697341

28. delta(3,5)-delta(2,4)-dienoyl-CoA isomerase (trans-3,cis-5-tetradecadienoyl-CoA), EC 5.3.3.-
   trans-3,cis-5-tetradecadienoyl-CoA → trans-2,trans-4-tetradecadienoyl-CoA  (peroxisome)
   Genes: DCI1 [YOR180C]
   Evidence: PMID 12697341

Genes: FOX2, ERG10, POT1, POX1, DCI1

Subsystem: Fatty acid degradation